Histidine metabolism in an organism or community that the file does not name
Subsystem of Tepidimicrobiaceae_MAG_03_testmultiplegenomes (TheMEMOLab/SalmonMicrobialGenomeAtlas_SMGA), a genome-scale metabolic model of an organism or community that the file does not name. It holds 4 reactions and 4 genes.

1. Histidase (HISD)
   L-histidine -> Ammonium + Urocanate  (cytosol)
   Genes: Tepidimicrobiaceae_MAG_03__testmultiplegenomes.RAST.CDS.769

2. Urocanase (URCN), EC 4.2.1.49
   Water + Urocanate -> 4-Imidazolone-5-propanoate  (cytosol)
   Genes: Tepidimicrobiaceae_MAG_03__testmultiplegenomes.RAST.CDS.768

3. Imidazolonepropionase (IZPN), EC 3.5.2, 3.5.2.7
   4-Imidazolone-5-propanoate + Water -> N-Formimidoyl-L-glutamate + proton  (cytosol)
   Genes: Tepidimicrobiaceae_MAG_03__testmultiplegenomes.RAST.CDS.1488

4. Histidinol-phosphate aminotransferase (EC 2.6.1.9) (HSTPTr)
   2-Oxoglutarate + L-Histidinol phosphate <-> L-glutamate + 3-(Imidazol-4-yl)-2-oxopropyl phosphate  (cytosol)
   Genes: Tepidimicrobiaceae_MAG_03__testmultiplegenomes.RAST.CDS.1893 and Tepidimicrobiaceae_MAG_03__testmultiplegenomes.RAST.CDS.1893

Genes: Tepidimicrobiaceae_MAG_03__testmultiplegenomes.RAST.CDS.769, Tepidimicrobiaceae_MAG_03__testmultiplegenomes.RAST.CDS.1893, Tepidimicrobiaceae_MAG_03__testmultiplegenomes.RAST.CDS.1488, Tepidimicrobiaceae_MAG_03__testmultiplegenomes.RAST.CDS.768